Organism: Bos taurus
Category: Metabolic

Summary
A triglyceride (TG, triacylglycerol, TAG, or triacylglyceride) is an ester derived from glycerol and three fatty acids. Triglycerides are the main constituents of body fat in humans and other animals, as well as vegetable fat. They are also present in the blood to enable the bidirectional transference of adipose fat and blood glucose from the liver, and are a major component of human skin oils (Wikipedia). De novo biosynthesis of triglycerides is also known as the phosphatidic acid pathway, and it is mainly associated with the liver and adipose tissue. All membrane-localized enzymes are coloured dark green in the image. First, dihydroxyacetone phosphate (or glycerone phosphate) from glycolysis is used by the cytosolic enzyme glycerol-3-phosphate dehydrogenase [NAD(+)] to synthesize sn-glycerol 3-phosphate. Second, the mitochondrial outer membrane enzyme glycerol-3-phosphate acyltransferase esterifies an acyl-group to the sn-1 position of sn-glycerol 3-phosphate to form 1-acyl-sn-glycerol 3-phosphate (lysophosphatidic acid or LPA). The next three steps are localized to the endoplasmic reticulum membrane. The enzyme 1-acyl-sn-glycerol-3-phosphate acyltransferase converts LPA into phosphatidic acid (1,2-diacyl-sn-glycerol 3-phosphate) by esterifying an acyl-group to the sn-2 position of the glycerol backbone. Next, magnesium-dependent phosphatidate phosphatase catalyzes the conversion of phosphatidic acid into diacylglycerol. Last, the enzyme diacylglycerol O-acyltransferase synthesizes triacylglycerol from diacylglycerol and a fatty acyl-CoA.

Reactions
1. NADH + Dihydroxyacetone phosphate + Hydrogen Ion => NAD + Glycerol 3-phosphate; catalyst: Glycerol-3-phosphate dehydrogenase [NAD(+)], cytoplasmic (GPD1)
2. Palmityl-CoA + Glycerol 3-phosphate => Coenzyme A + LPA(16:0/0:0); catalyst: Dihydroxyacetone phosphate acyltransferase (GNPAT)
3. Transport: LPA(16:0/0:0) [Mitochondrial Outer Membrane] => LPA(16:0/0:0) [Endoplasmic Reticulum Membrane]
4. Oleoyl-CoA + LPA(16:0/0:0) => Coenzyme A + PA(16:0/18:1(9Z)); catalyst: 1-acyl-sn-glycerol-3-phosphate acyltransferase alpha (AGPAT1)
5. PA(16:0/18:1(9Z)) + Water => DG(16:0/18:1(9Z)/0:0) + Phosphate; catalyst: Lipin 1 (LPIN1)
6. Osbondoyl-CoA + DG(16:0/18:1(9Z)/0:0) => Coenzyme A + TG(16:0/18:1(9Z)/22:5(4Z,7Z,10Z,13Z,16Z)); catalyst: Diacylglycerol O-acyltransferase 1 (DGAT1)

Linked pathways
Glycolysis via Dihydroxyacetone phosphate

Proteins
Glycerol-3-phosphate dehydrogenase [NAD(+)], cytoplasmic (GPD1, Q5EA88); Dihydroxyacetone phosphate acyltransferase (GNPAT, A4IF87); Lipin 1 (LPIN1, E1BPE8); Diacylglycerol O-acyltransferase 1 (DGAT1, Q8MK44); 1-acyl-sn-glycerol-3-phosphate acyltransferase alpha (AGPAT1, Q95JH2)

Metabolites
Coenzyme A; DG(16:0/18:1(9Z)/0:0); Dihydroxyacetone phosphate; Glycerol 3-phosphate; Hydrogen Ion; LPA(16:0/0:0); NAD; NADH; Oleoyl-CoA; Osbondoyl-CoA; PA(16:0/18:1(9Z)); Palmityl-CoA; Phosphate; TG(16:0/18:1(9Z)/22:5(4Z,7Z,10Z,13Z,16Z)); Water

Pathway: De Novo Triacylglycerol Biosynthesis TG(16:0/18:1(9Z)/22:5(4Z,7Z,10Z,13Z,16Z)) (SMP0073986, PW075002)